Lactobacillus mixtipabuli strain IWT30 (Tjmoutinho/Lactobacillus): Butanoate metabolism
Organism: Secundilactobacillus mixtipabuli
3 reactions and 3 genes.
The model file names no subsystems; reactions are grouped by the subsystem or pathway that their identifiers have in BiGG, VMH, KEGG or MetaCyc, so a group may be only a fragment of its pathway.

reaction | equation | compartment | EC | gene rule | PMID
rxn02112_c: (R,R)-Butane-2,3-diol:NAD+ oxidoreductase | NAD + BDOH <=> NADH + H+ + ACTN | cytosol | 1.1.1.4 | 1435342_._4_._peg_._115 or 1435342_._4_._peg_._663 | -
rxn02115_c: (R)-Acetoin racemase | ACTN <=> (S)-Acetoin | cytosol | 5.1.2.4 | 1435342_._4_._peg_._1679 | -
rxn01685_c: Acetoin:NAD+ oxidoreductase | NAD + ACTN <=> NADH + H+ + DTYL | cytosol | 1.1.1.-, 1.1.1.304, 1.1.1.5 | 1435342_._4_._peg_._115 or 1435342_._4_._peg_._663 | -

Genes: 1435342_._4_._peg_._115, 1435342_._4_._peg_._663, 1435342_._4_._peg_._1679